gapfilled (petemeng/metagenomics-best-practices): Pyruvate metabolism
Organism: an organism or community that the file does not name
9 reactions and 11 genes.
The model file names no subsystems; reactions are grouped by the subsystem or pathway that their identifiers have in BiGG, VMH, KEGG or MetaCyc, so a group may be only a fragment of its pathway.

1. Acetate kinase, EC 2.7.2.1, 2.7.2.15
   Acetate + ATP ⇌ Acetyl phosphate + ADP  (cytosol)
   Genes: SGB_016__k141_14549_100
   Rhea 11352, 11353; KEGG R00315; MetaNetX MNXR95269

2. Phosphotransacetylase, EC 2.3.1.8
   Acetyl-CoA + Phosphate ⇌ Acetyl phosphate + CoA  (cytosol)
   Genes: SGB_016__k141_14549_99
   Rhea 19521, 19522; KEGG R00230; MetaNetX MNXR103319

3. 2-alpha-Hydroxyethylthiamine diphosphate lipoamide
   Hydroxy ethyl Thiamin diphosphate + Lipoamide ⇌ S-Acetyldihydrolipoamide + Thiamine diphosphate  (cytosol)
   Genes: SGB_016__k141_28921_18

4. Acetyl-CoA synthetase, EC 6.2.1.1
   Acetate + ATP + CoA → Acetyl-CoA + AMP + Diphosphate  (cytosol)
   Genes: SGB_016__k141_43642_3
   Rhea 23176, 23177; KEGG R00235; MetaNetX MNXR95413

5. Acetaldehyde dehydrogenase (acetylating), EC 1.2.1.10
   Acetaldehyde + CoA + NAD+ ⇌ Acetyl-CoA + H+ + NADH  (cytosol)
   Genes: SGB_016__k141_53060_74 and SGB_016__k141_54823_38
   Rhea 23288, 23289; KEGG R00228; MetaNetX MNXR95210

6. Alcohol dehydrogenase (ethanol), EC 1.1.1.1, 1.1.1.71
   Ethanol + NAD+ ⇌ Acetaldehyde + H+ + NADH  (cytosol)
   Genes: SGB_016__k141_21198_28
   Rhea 25290, 25291; KEGG R00754; MetaNetX MNXR95725

7. Aldose reductase (acetol)
   Acetol cytosol + H+ + NADPH → (S)-Propane-1,2-diol + NADP+  (cytosol)
   MetaNetX MNXR95789

8. Sodium transport out via ABC system, EC 3.6.3.15, 3.6.3.7
   ATP [cytosol] + H2O [cytosol] + Sodium [cytosol] → ADP [cytosol] + H+ [cytosol] + Sodium [extracellular space] + Phosphate [cytosol]
   Genes: SGB_016__k141_3460_11 or (SGB_016__k141_1214_17 and SGB_016__k141_1214_18)
   Rhea 14633, 14634; MetaNetX MNXR101802

9. Pyruvate formate lyase, EC 2.3.1.54
   CoA + Pyruvate → Acetyl-CoA + Formate  (cytosol)
   Genes: SGB_016__k141_12151_6
   Rhea 11844, 11845; KEGG R00212; MetaNetX MNXR102514